One subsystem of 679197.3 (emmamglass/ProbioticsAndWomensHealth), a genome-scale metabolic model of Segniliparus rugosus ATCC BAA-974: 4 reactions and 3 genes.
The model file names no subsystems; reactions are grouped by the subsystem or pathway that their identifiers have in BiGG, VMH, KEGG or MetaCyc, so a group may be only a fragment of its pathway.
The model names genes by KEGG entries, such as mmc:Mmcs_0211. These are probably homologs, not this organism's own genes.

- 2,4-Diamino-6-nitrotoluene + Acetyl-CoA -> 4-Acetamido-2-amino-6-nitrotoluene + CoA in the cytosol. acetyl-CoA:2,4-diamino-6-nitrotoluene N-acetyltransferase (EC 2.3.1.5), encoded by mmc:Mmcs_0211.
- Trinitrotoluene + 2 NADPH + 2 H+ <-> 4-Hydroxylamino-2,6-dinitrotoluene + H2O + 2 NADP in the cytosol. rxn07804 (EC 1.-.-.-), encoded by bot:CIT37_23350 or care:LT85_0244.
- 2 NADH + 2 H+ + Trinitrotoluene <-> H2O + 2 NAD + 4-Hydroxylamino-2,6-dinitrotoluene in the cytosol. rxn07807 (EC 1.-.-.-), encoded by bot:CIT37_23350 or care:LT85_0244.
- 2 NADH + 2 H+ + Trinitrotoluene <-> 2-Hydroxylamino-4,6-dinitrotoluene + H2O + 2 NAD in the cytosol. rxn07832 (EC 1.-.-.-), encoded by bot:CIT37_23350 or care:LT85_0244.

Subsystem: Nitrotoluene degradation